One subsystem of new_model_v2 (LewisLabUCSD/celegans_reconciliation), a genome-scale metabolic model of an organism or community that the file does not name: 10 reactions and 6 genes.

1. Cytidine deaminase, EC 3.5.4.5
   H2O + Cytidine <-> ammonia + Uridine  (cytosol)
   Genes: (C47D2.2) or (F49E8.4)
   Note: proteins: C47D2.2, F49E8.4

2. UMPKI_RXN_c, EC 2.7.4.14
   ATP + UMP -> proton + ADP + UDP  (cytosol)
   Genes: (F40F8.1) or (C29F7.3)
   Note: proteins: F40F8.1, C29F7.3

3. UMPKI_RXN_n, EC 2.7.4.14
   ATP + UMP -> H+ + ADP + UDP  (nucleus)
   Genes: C29F7.3
   Note: proteins: C29F7.3

4. Uracil phosphoribosyltransferase, EC 2.4.2.9
   Diphosphate + UMP <-> 5-Phospho-alpha-D-ribose 1-diphosphate + Uracil  (cytosol)
   Genes: (R12E2.11) or (T07C4.1)
   Note: proteins: R12E2.11, T07C4.1

5. Uracil phosphoribosyltransferase, EC 2.4.2.9
   Diphosphate + UMP <-> 5-Phospho-alpha-D-ribose 1-diphosphate + Uracil  (nucleus)
   Genes: R12E2.11
   Note: proteins: R12E2.11

6. Uracil phosphoribosyltransferase, EC 2.4.2.9
   Diphosphate + UMP <-> 5-Phospho-alpha-D-ribose 1-diphosphate + Uracil  (mitochondrion)
   Genes: T07C4.1
   Note: proteins: T07C4.1

7. Cytidylate kinase, EC 2.7.4.14
   ATP + CMP -> H+ + ADP + CDP  (mitochondrion)
   Genes: (C29F7.3) or (F40F8.1)
   Note: proteins: C29F7.3, F40F8.1

8. Cytidylate kinase, EC 2.7.4.14
   ATP + CMP -> H+ + ADP + CDP  (nucleus)
   Genes: C29F7.3
   Note: proteins: C29F7.3

9. Cytidylate kinase, EC 2.7.4.14
   ATP + CMP -> proton + ADP + CDP  (cytosol)
   Genes: (C29F7.3) or (F40F8.1)
   Note: proteins: C29F7.3, F40F8.1

10. Cytidine deaminase, EC 3.5.4.5
   H2O + Cytidine <-> ammonia + Uridine  (nucleus)
   Genes: (C47D2.2) or (F49E8.4)
   Note: proteins: C47D2.2, F49E8.4

Genes: C47D2.2, F49E8.4, F40F8.1, C29F7.3, R12E2.11, T07C4.1

Subsystem: pyrimidine metabolism, purine and pyrimidine metabolism